One subsystem of AGORA2 Escherichia coli DEC13E, a genome-scale metabolic model of Escherichia coli DEC13E, version 2.01: 185 reactions and 4 genes.

1. 1-hydroxy S-ibuprofen beta-glucuronidase
   1-hydroxy S-ibuprofen-glucuronide + H2O -> 1-hydroxy S-ibuprofen + D-glucuronate + H+  (cytosol)
   Genes: 868200.3.1823_56.peg

2. 1-OH-midazolam-glucuronide beta-glucuronidase
   1-OH-midazolam-glucuronide + H2O -> 1-OH-midazolam + D-glucuronate  (cytosol)
   Genes: 868200.3.1823_56.peg

3. 2-hydroxy-atorvastatin-acyl-glucuronide beta-glucuronidase
   2-hydroxy-atorvastatin-acyl-glucuronide + H2O -> 2-hydroxy-atorvastatin-acid / ortho-hydroxy-atorvastatin acid + D-glucuronate + H+  (cytosol)
   Genes: 868200.3.1823_56.peg

4. 2-hydroxy-atorvastatin-lactone-glucuronide beta-glucuronidase
   2-hydroxy-atorvastatin-lactone-glucuronide + H2O -> 2-hydroxy-atorvastatin-lactone / ortho-hydroxy-atorvastatin lactone + D-glucuronate  (cytosol)
   Genes: 868200.3.1823_56.peg

5. 2-hydroxy-S-ibuprofen beta-glucuronidase
   2-hydroxy S-ibuprofen-glucuronide + H2O -> 2-hydroxy-S-ibuprofen + D-glucuronate + H+  (cytosol)
   Genes: 868200.3.1823_56.peg

6. 2-Hydroxy Carbamazepine Glucuronide beta-glucuronidase
   2-Hydroxy Carbamazepine Glucuronide + H2O -> 2-Hydroxycarbamazepine + D-glucuronate  (cytosol)
   Genes: 868200.3.1823_56.peg

7. 2-Hydroxymetronidazole Glucuronide beta-glucuronidase
   2-Hydroxymetronidazole Glucuronide + H2O -> 2-Hydroxymetronidazole + D-glucuronate  (cytosol)
   Genes: 868200.3.1823_56.peg

8. 3-hydroxy S-ibuprofen beta-glucuronidase
   3-hydroxy S-ibuprofen-glucuronide + H2O -> 3-hydroxy S-ibuprofen + D-glucuronate + H+  (cytosol)
   Genes: 868200.3.1823_56.peg

9. 3-Hydroxy Carbamazepine Glucuronide beta-glucuronidase
   3-Hydroxy Carbamazepine Glucuronide + H2O -> 3-Hydroxycarbamazepine + D-glucuronate  (cytosol)
   Genes: 868200.3.1823_56.peg

10. 3-Hydroxydesloratadine Glucuronide beta-glucuronidase
   3-Hydroxydesloratadine Glucuronide + H2O -> 3-Hydroxydesloratadine + D-glucuronate  (cytosol)
   Genes: 868200.3.1823_56.peg

11. 3-Hydroxy N-Desethylamiodarone Glucuronide (3-Hydroxy_MDEA_Glc) (M15) beta-glucuronidase
   3-Hydroxy N-Desethylamiodarone Glucuronide (3-Hydroxy_MDEA_Glc) (M15) + H2O -> 3-Hydroxy N-Desethylamiodarone (3-Hydroxy_MDEA) (M8) + D-glucuronate  (cytosol)
   Genes: 868200.3.1823_56.peg

12. 3-Hydroxymorphinan O-Glucuronide beta-glucuronidase
   3-Hydroxymorphinan O-Glucuronide + H2O -> 3-Hydroxymorphinan + D-glucuronate  (cytosol)
   Genes: 868200.3.1823_56.peg

13. 4-Dehydroxytempol 1-O-Glucuronide beta-glucuronidase
   4-Dehydroxytempol 1-O-Glucuronide + H2O -> 4-Dehydroxytempol + D-glucuronate + H+  (cytosol)
   Genes: 868200.3.1823_56.peg

14. 4-OH-midazolam-glucuronide beta-glucuronidase
   4-OH-midazolam-glucuronide + H2O -> 4-OH-midazolam + D-glucuronate  (cytosol)
   Genes: 868200.3.1823_56.peg

15. 4-Hydroxydiclofenac Glucuronide beta-glucuronidase
   4-Hydroxydiclofenac Glucuronide + H2O -> 4-Hydroxydiclofenac + D-glucuronate + H+  (cytosol)
   Genes: 868200.3.1823_56.peg

16. 4-Hydroxybenzyl Ketoprofen Glucuronide beta-glucuronidase
   4-Hydroxybenzyl Ketoprofen Glucuronide + H2O -> 4-Hydroxybenzyl Ketoprofen + D-glucuronate + H+  (cytosol)
   Genes: 868200.3.1823_56.peg

17. 4-Hydroxy Levamisole Glucuronide beta-glucuronidase
   4-Hydroxy Levamisole Glucuronide + H2O -> 4-Hydroxy Levamisole (M1) + D-glucuronate  (cytosol)
   Genes: 868200.3.1823_56.peg

18. 4-Hydroxymethamphetamine Glucuronide beta-glucuronidase
   4-Hydroxymethamphetamine Glucuronide + H2O -> 4-Hydroxymethamphetamine + D-glucuronate + H+  (cytosol)
   Genes: 868200.3.1823_56.peg

19. 4-Hydroxypropranolol Glucuronide beta-glucuronidase
   4-Hydroxypropranolol Glucuronide + H2O -> 4-Hydroxypropanolol + D-glucuronate  (cytosol)
   Genes: 868200.3.1823_56.peg

20. 4-Hydroxy Triazolam Glucuronide beta-glucuronidase
   4-Hydroxy Triazolam Glucuronide + H2O -> 4-Hydroxytriazolam + D-glucuronate  (cytosol)
   Genes: 868200.3.1823_56.peg

21. 4-Hydroxyvoriconazole Glucuronide beta-glucuronidase
   4-Hydroxyvoriconazole Glucuronide + H2O -> 4-Hydroxyvoriconazole + D-glucuronate + H+  (cytosol)
   Genes: 868200.3.1823_56.peg

22. Dihydrouracil Dehydrogenase (NADP) (5,6-dihydro-fluorouracil)
   5,6-Dihydro-5-fluorouracil + NADP+ <-> 5-Fluorouracil + H+ + NADPH  (cytosol)
   Genes: 868200.3.2452_36.peg

23. 5-hydroxy-fluvastatin-glucuronide beta-glucuronidase
   5-hydroxy-fluvastatin-glucuronide + H2O -> 5-hydroxy-fluvastatin + D-glucuronate  (cytosol)
   Genes: 868200.3.1823_56.peg

24. 5-Hydroxy-Sulfapyridine-O-Glucuronide beta-glucuronidase
   5-Hydroxy-Sulfapyridine-O-Glucuronide + H2O -> 5-Hydroxy-Sulfapyridine + D-glucuronate + H+  (cytosol)
   Genes: 868200.3.1823_56.peg

25. 6-beta-OH-gliclazide-glucuronide beta-glucuronidase
   6-beta-OH-gliclazide-glucuronide + H2O -> 6-beta-OH-gliclazide + D-glucuronate  (cytosol)
   Genes: 868200.3.1823_56.peg

26. 6-hydroxy-fluvastatin-glucuronide beta-glucuronidase
   6-hydroxy-fluvastatin-glucuronide + H2O -> 6-hydroxy-fluvastatin + D-glucuronate  (cytosol)
   Genes: 868200.3.1823_56.peg

27. 7-beta-OH-gliclazide beta-glucuronidase
   7-beta-OH-gliclazide-glucuronide + H2O -> 7-beta-OH-gliclazide + D-glucuronate  (cytosol)
   Genes: 868200.3.1823_56.peg

28. 7-hydroxy-Efavirenz Glucuronide beta-glucuronidase
   7-hydroxy-Efavirenz Glucuronide + H2O -> 7-hydroxy-Efavirenz + D-glucuronate + H+  (cytosol)
   Genes: 868200.3.1823_56.peg

29. 8 14-Dihydroxyefavirenz Glucuronide beta-glucuronidase
   8,14-Dihydroxyefavirenz Glucuronide + H2O -> 8,14-Dihydroxyefavirenz + D-glucuronate + H+  (cytosol)
   Genes: 868200.3.1823_56.peg

30. 8-hydroxy-Efavirenz Glucuronide beta-glucuronidase
   8-hydroxy-Efavirenz Glucuronide + H2O -> 8-hydroxy-Efavirenz + D-glucuronate + H+  (cytosol)
   Genes: 868200.3.1823_56.peg

31. 5-aminosalicylic acid acetylation
   5-Aminosalicylic Acid (Mesalamine) + Acetyl-CoA -> N-Acetyl-5-Aminosalicylic Acid + CoA  (cytosol)
   Genes: 868200.3.1675_48.peg

32. Acetaminophen glucuronide beta-glucuronidase
   Acetaminophen glucuronide + H2O -> acetaminophen/ paracetamol + D-glucuronate  (cytosol)
   Genes: 868200.3.1823_56.peg

33. Acetaminophen Glucuronide beta-glucuronidase
   Acetaminophen Glucuronide + H2O -> acetaminophen/ paracetamol + D-glucuronate  (cytosol)
   Genes: 868200.3.1823_56.peg

34. Acetyl 4-Aminobenzoylglycine Glucuronide beta-glucuronidase
   Acetyl 4-Aminobenzoylglycine Glucuronide + H2O -> Acetyl 4-Aminobenzoylglycine + D-glucuronate  (cytosol)
   Genes: 868200.3.1823_56.peg

35. Glycerone Phosphate Phosphohydrolase (Fostamatinib), periplasmatic
   O2 [periplasm] + R788 (Fostamatinib) [periplasm] -> CO2 [periplasm] + H+ [cytosol] + phosphate [cytosol] + R406 [periplasm]

36. 4-Hydroxyalprazolam Glucuronide beta-glucuronidase
   4-Hydroxyalprazolam Glucuronide + H2O -> 4-Hydroxyalprazolam + D-glucuronate  (cytosol)
   Genes: 868200.3.1823_56.peg

37. Alpha-Hydroxyalprazolam Glucuronide beta-glucuronidase
   Alpha-Hydroxyalprazolam Glucuronide + H2O -> Alpha-Hydroxyalprazolam + D-glucuronate  (cytosol)
   Genes: 868200.3.1823_56.peg

38. Desmethylalfentanil Glucuronide (AM14 Glucuronide) beta-glucuronidase
   Desmethylalfentanil Glucuronide (AM14 Glucuronide) + H2O -> Desmethylalfentanil (AM14) + D-glucuronate + H+  (cytosol)
   Genes: 868200.3.1823_56.peg

39. AM1c-glucuronide (cyclosporine) beta-glucuronidase
   AM1c-glucuronide (cyclosporine) + H2O -> AM1c (cyclosporine) + D-glucuronate  (cytosol)
   Genes: 868200.3.1823_56.peg

40. N-(4-Hydroxyphenyl)Propanamide Glucuronide (AM5 Glucuronide) beta-glucuronidase
   N-(4-Hydroxyphenyl)Propanamide Glucuronide (AM5 Glucuronide) + H2O -> N-(4-Hydroxyphenyl)Propanamide (AM5) + D-glucuronate + H+  (cytosol)
   Genes: 868200.3.1823_56.peg

41. Desmethylnoralfentanil Glucuronide (AM6 Glucuronide) beta-glucuronidase
   Desmethylnoralfentanil Glucuronide (AM6 Glucuronide) + H2O -> Desmethylnoralfentanil (AM6) + D-glucuronate + H+  (cytosol)
   Genes: 868200.3.1823_56.peg

42. Carboxylamiodarone Glucuronide (M19) beta-glucuronidase
   Carboxylamiodarone Glucuronide (M19) + H2O -> Carboxylamiodarone (M12) + D-glucuronate + H+  (cytosol)
   Genes: 868200.3.1823_56.peg

43. Amiodarone Glucuronide (M16) beta-glucuronidase
   Amiodarone Glucuronide (M16) + H2O -> Amiodarone + D-glucuronate + H+  (cytosol)
   Genes: 868200.3.1823_56.peg

44. Amantadine M6 Glucuronide beta-glucuronidase
   Amantadine M6 Glucuronide + H2O -> Oxidation Product Of M3 M6 + D-glucuronate  (cytosol)
   Genes: 868200.3.1823_56.peg

45. 4-Aminobenzoylglycine Glucuronide beta-glucuronidase
   4-Aminobenzoylglycine Glucuronide + H2O -> 4-Aminobenzoylglycine + D-glucuronate  (cytosol)
   Genes: 868200.3.1823_56.peg

46. atorvastatin-acyl-glucuronide / G2 beta-glucuronidase
   atorvastatin-acyl-glucuronide / G2 -> atorvastatin-lactone + D-glucuronate  (cytosol)
   Genes: 868200.3.1823_56.peg

47. atorvastatin-ether-glucuronide -G1 beta-glucuronidase
   atorvastatin-ether-glucuronide -G1 + 2 H2O -> atorvastatin-acid + 2 D-glucuronate  (cytosol)
   Genes: 868200.3.1823_56.peg

48. atorvastatin-lactone-ether-glucuronide / G3 beta-glucuronidase
   atorvastatin-lactone-ether-glucuronide / G3 + H2O -> atorvastatin-lactone + D-glucuronate  (cytosol)
   Genes: 868200.3.1823_56.peg

49. Bis-(P-Hydroxy-Phenyl)-Pyridyl-2-Methane Glucuronide beta-glucuronidase
   Bis-(P-Hydroxy-Phenyl)-Pyridyl-2-Methane Glucuronide + H2O -> (Bis-(P-Hydroxyphenyl)-Pyridyl-2-Methane + D-glucuronate + H+  (cytosol)
   Genes: 868200.3.1823_56.peg

50. BILR M10 beta-glucuronidase
   BILR M10 + H2O -> BILR 355 + D-glucuronate + H+  (cytosol)
   Genes: 868200.3.1823_56.peg

51. BILR M12 beta-glucuronidase
   BILR M12 + H2O -> BILR M7 + D-glucuronate + H+  (cytosol)
   Genes: 868200.3.1823_56.peg

52. BILR M15 beta-glucuronidase
   BILR M15 + H2O -> BILR M14 + D-glucuronate + H+  (cytosol)
   Genes: 868200.3.1823_56.peg

53. BILR M16 beta-glucuronidase
   BILR M16 + H2O -> BILR 355 + D-glucuronate + H+  (cytosol)
   Genes: 868200.3.1823_56.peg

54. Bosentan Glucuronide beta-glucuronidase
   Bosentan Glucuronide + H2O -> Bosentan + D-glucuronate + H+  (cytosol)
   Genes: 868200.3.1823_56.peg

55. Benzoic Acid Glucuronide beta-glucuronidase
   Benzoic Acid Glucuronide + H2O -> benzoate + D-glucuronate + H+  (cytosol)
   Genes: 868200.3.1823_56.peg

56. Chloramphenicol Microbiota nitroreduction, periplasmatic
   Chloramphenicol [periplasm] + H+ [cytosol] + NADPH [cytosol] <-> H2O [cytosol] + NADP+ [cytosol] + Nitrosochloramphenicol [periplasm]

57. S-carboxy ibuprofen beta-glucuronidase
   S-carboxy ibuprofen glucuronide + H2O -> S-carboxy ibuprofen + D-glucuronate + H+  (cytosol)
   Genes: 868200.3.1823_56.peg

58. Carbamazepine Glucuronide beta-glucuronidase
   Carbamazepine Glucuronide + H2O -> Carbamazepine + D-glucuronate  (cytosol)
   Genes: 868200.3.1823_56.peg

59. Cytochrome Cbb3 oxidase (Ubiquinol), periplasmatic
   4 H+ [cytosol] + 0.5 O2 [cytosol] + Ubiquinol-8 [cytosol] -> H2O [cytosol] + 4 H+ [periplasm] + Ubiquinone-8 [cytosol]

60. CD6168 Glucuronide beta-glucuronidase
   CD6168 Glucuronide + H2O -> CD6168 + D-glucuronate + 2 H+  (cytosol)
   Genes: 868200.3.1823_56.peg

61. Chloramphenicol 3-Glucuronide beta-glucuronidase
   Chloramphenicol 3-Glucuronide + H2O -> Chloramphenicol + D-glucuronate  (cytosol)
   Genes: 868200.3.1823_56.peg

62. Carboxycelecoxib Glucuronide beta-glucuronidase
   Carboxycelecoxib Glucuronide + H2O -> Carboxycelecoxib + D-glucuronate + H+  (cytosol)
   Genes: 868200.3.1823_56.peg

63. Celecoxib Glucuronide beta-glucuronidase
   Celecoxib Glucuronide + H2O -> Celecoxib + D-glucuronate  (cytosol)
   Genes: 868200.3.1823_56.peg

64. Clopidogrel Acyl-Beta-D-Glucuronide beta-glucuronidase
   Clopidogrel Acyl-Beta-D-Glucuronide + H2O -> Clopidogrel Carboxylic Acid + D-glucuronate  (cytosol)
   Genes: 868200.3.1823_56.peg

65. cerivastatin-M1-glucuronide beta-glucuronidase
   cerivastatin-M1-glucuronide + H2O -> cerivastatin-M1 + D-glucuronate  (cytosol)
   Genes: 868200.3.1823_56.peg

66. cerivastatin-M23-glucuronide beta-glucuronidase
   cerivastatin-M23-glucuronide + H2O -> cerivastatin-M23 + D-glucuronate  (cytosol)
   Genes: 868200.3.1823_56.peg

67. Clonazepam Microbiota nitroreduction, periplasmatic
   Clonazepam [periplasm] + 3 H+ [cytosol] + 3 NADPH [cytosol] <-> 7-Aminoclonazepam [periplasm] + 2 H2O [cytosol] + 3 NADP+ [cytosol]

68. Deaminated Amiodarone Glucuronide (M14) beta-glucuronidase
   Deaminated Amiodarone Glucuronide (M14) + H2O -> Deaminated Amiodarone (M5) + D-glucuronate  (cytosol)
   Genes: 868200.3.1823_56.peg

69. Diclofenac Acyl Glucuronide beta-glucuronidase
   Diclofenac Acyl Glucuronide + H2O -> Diclofenac + D-glucuronate + H+  (cytosol)
   Genes: 868200.3.1823_56.peg

70. Di-N-Desethylamiodarone Glucuronide Conjugate (DDEA_Glc) beta-glucuronidase
   Di-N-Desethylamiodarone Glucuronide Conjugate (DDEA_Glc) + H2O -> Di-N-Desethylamiodarone (DDEA) + D-glucuronate  (cytosol)
   Genes: 868200.3.1823_56.peg

71. Desmethylastemozole Glucuronide beta-glucuronidase
   Desmethylastemozole Glucuronide + H2O -> Desmethylastemizole + D-glucuronate  (cytosol)
   Genes: 868200.3.1823_56.peg

72. Digoxin 16-Glucuronide beta-glucuronidase
   Digoxin 16-Glucuronide + H2O -> Digoxin + D-glucuronate + H+  (cytosol)
   Genes: 868200.3.1823_56.peg

73. Deleobuvir Glucuronide beta-glucuronidase
   Deleobuvir Glucuronide + H2O -> Deleobuvir + D-glucuronate + 2 H+  (cytosol)
   Genes: 868200.3.1823_56.peg

74. Donepezil Metabolite M11 beta-glucuronidase
   Donepezil Metabolite M11 + H2O -> 6-O-Desmethyldonepezil + D-glucuronate  (cytosol)
   Genes: 868200.3.1823_56.peg

75. Donepezil Metabolite M12 beta-glucuronidase
   Donepezil Metabolite M12 + H2O -> 5-O-Desmethyl Donepezil + D-glucuronate  (cytosol)
   Genes: 868200.3.1823_56.peg

76. Donepezil Metabolite M13 beta-glucuronidase
   Donepezil Metabolite M13 + H2O -> Donepezil Metabolite M9 + D-glucuronate  (cytosol)
   Genes: 868200.3.1823_56.peg

77. Donepezil Metabolite M14 beta-glucuronidase
   Donepezil Metabolite M14 + H2O -> Donepezil Metabolite M9 + D-glucuronate  (cytosol)
   Genes: 868200.3.1823_56.peg

78. Etravarine Dihydroxylated Glucuronide beta-glucuronidase
   Etravarine Dihydroxylated Glucuronide + H2O -> Etravarine Dihydroxylated (M4, M5, M6) + D-glucuronate + H+  (cytosol)
   Genes: 868200.3.1823_56.peg

79. Dihydroxyvoriconazole Glucuronide beta-glucuronidase
   Dihydroxyvoriconazole Glucuronide + H2O -> Dihydroxyvoriconazole + D-glucuronate + H+  (cytosol)
   Genes: 868200.3.1823_56.peg

80. Dextrorphan O-Glucuronide beta-glucuronidase
   Dextrorphan O-Glucuronide + H2O -> Dextrorphan + D-glucuronate + H+  (cytosol)
   Genes: 868200.3.1823_56.peg

81. Efavirenz Glucuronide beta-glucuronidase
   Efavirenz Glucuronide + H2O -> Efavirenz + D-glucuronate + H+  (cytosol)
   Genes: 868200.3.1823_56.peg

82. Eltrombopag Glucuronide (M2) beta-glucuronidase
   Eltrombopag Glucuronide (M2) + H2O -> Eltrombopag + D-glucuronate + H+  (cytosol)
   Genes: 868200.3.1823_56.peg

83. Eltrombopag M4 (Glucuronide Conjugate) beta-glucuronidase
   Eltrombopag M4 (Glucuronide Conjugate) + H2O -> D-glucuronate + H+ + Sb_Y (Intermediate Of M4)  (cytosol)
   Genes: 868200.3.1823_56.peg

84. Estradiol-17-glucuronide beta-glucuronidase
   17beta-estradiol 3-glucosiduronic acid + H2O -> Estradiol c + D-glucuronate + H+  (cytosol)
   Genes: 868200.3.1823_56.peg

85. Estriol-16-glucuronide beta-glucuronidase
   16-Glucuronide-estriol + H2O -> Estriol c + D-glucuronate + H+  (cytosol)
   Genes: 868200.3.1823_56.peg

86. Estrone-3-glucuronide beta-glucuronidase
   estrone 3-glucosiduronic acid + H2O -> Estrone cytosol + D-glucuronate + H+  (cytosol)
   Genes: 868200.3.1823_56.peg

87. Ezetimibe Glucuronide beta-glucuronidase
   Ezetimibe Glucuronide + H2O -> Ezetimibe + D-glucuronate  (cytosol)
   Genes: 868200.3.1823_56.peg

88. Cytosine Deaminase (5-Fluorocytosine)
   5-Fluorocytosine + H2O + H+ -> 5-Fluorouracil + Ammonium  (cytosol)
   Genes: 868200.3.344.peg

89. Cytosine Deaminase (5-Fluorocytosine), periplasmatic
   5-Fluorocytosine + H2O + H+ -> 5-Fluorouracil + Ammonium  (periplasm)

90. fluvstatin-glucuronide beta-glucuronidase
   fluvstatin-glucuronide + H2O -> fluvastatin + D-glucuronate  (cytosol)
   Genes: 868200.3.1823_56.peg

91. des-isopropyl-dihydro-fluvastatin-tetranor-glucuronide beta-glucuronidase
   des-isopropyl-dihydro-fluvastatin-tetranor-glucuronide + H2O -> des-isopropyl-dihydro-fluvastatin-tetranor + D-glucuronate  (cytosol)
   Genes: 868200.3.1823_56.peg

92. Galantamine Glucuronide beta-glucuronidase
   Galantamine Glucuronide + H2O -> D-glucuronate + Galantamine  (cytosol)
   Genes: 868200.3.1823_56.peg

93. Gemfibrozil 1-O-Beta-Glucuronide beta-glucuronidase
   Gemfibrozil 1-O-Beta-Glucuronide + H2O -> D-glucuronate + Gemfibrozil + H+  (cytosol)
   Genes: 868200.3.1823_56.peg

94. M3 Glucuronide beta-glucuronidase
   M3 Glucuronide + H2O -> D-glucuronate + Gemfibrozil M3 (Benzoic Acid Metabolite) + H+  (cytosol)
   Genes: 868200.3.1823_56.peg

95. M2 Glucuronide beta-glucuronidase
   M2 Glucuronide + H2O -> D-glucuronate + Gemfibrozil M2 (Benzyl Alcohol Metabolite) + H+  (cytosol)
   Genes: 868200.3.1823_56.peg

96. M1 Glucuronide beta-glucuronidase
   M1 Glucuronide + H2O -> D-glucuronate + Gemfibrozil M1 (4-Ring Hydroxylated Metabolite) + H+  (cytosol)
   Genes: 868200.3.1823_56.peg

97. glucuronide-thiomethyl-acetaminophen conjugate beta-glucuronidase
   glucuronide-thiomethyl-acetaminophen conjugate + H2O -> D-glucuronate + thiomethyl-conjugate-acetaminophen  (cytosol)
   Genes: 868200.3.1823_56.peg

98. H+/K+ Gastric/Non-Gastric P-ATPase And ABC ATPase, periplasmatic, EC 3.6.3.10, 3.6.3.12
   ATP [cytosol] + H2O [cytosol] + potassium [periplasm] -> ADP [cytosol] + H+ [periplasm] + potassium [cytosol] + phosphate [cytosol]

99. Hesperetin 3 7-Diglucuronide beta-glucuronidase
   H2O + Hesperetin 3,7-Diglucuronide -> D-glucuronate + Hesperetin 7-O-Glucuronide (Aglycone Of Hesperidin)  (cytosol)
   Genes: 868200.3.1823_56.peg

100. Hesperetin 7-O-Glucuronide (Aglycone Of Hesperidin) beta-glucuronidase
   H2O + Hesperetin 7-O-Glucuronide (Aglycone Of Hesperidin) -> D-glucuronate + Hesperetin  (cytosol)
   Genes: 868200.3.1823_56.peg

101. Hesperetin 3 7-Diglucuronide beta-glucuronidase
   H2O + Hesperetin 3,7-Diglucuronide -> D-glucuronate + Hesperetin 3-O-Glucuronide (Aglycone Of Hesperidin)  (cytosol)
   Genes: 868200.3.1823_56.peg

102. Hesperetin 3-O-Glucuronide (Aglycone Of Hesperidin) beta-glucuronidase
   H2O + Hesperetin 3-O-Glucuronide (Aglycone Of Hesperidin) -> D-glucuronate + Hesperetin  (cytosol)
   Genes: 868200.3.1823_56.peg

103. Hesperetin 3-O-Glucuronide 7-Sulfate beta-glucuronidase
   H2O + Hesperetin 3-O-Glucuronide 7-Sulfate -> D-glucuronate + H+ + Hesperetin 7-O-Sulfate  (cytosol)
   Genes: 868200.3.1823_56.peg

104. Hesperetin 7-O-Glucuronide 3-Sulfate beta-glucuronidase
   H2O + Hesperetin 7-O-Glucuronide 3-Sulfate -> D-glucuronate + H+ + Hesperetin 3-O-Sulfate  (cytosol)
   Genes: 868200.3.1823_56.peg

105. ibuprofen acyl glucuronide beta-glucuronidase
   H2O + ibuprofen acyl glucuronide -> D-glucuronate + H+ + ibuprofen-S  (cytosol)
   Genes: 868200.3.1823_56.peg

106. Indomethacin Glucuronide beta-glucuronidase
   H2O + Indomethacin Glucuronide -> D-glucuronate + H+ + Indomethacin  (cytosol)
   Genes: 868200.3.1823_56.peg

107. Indanyl Glucuronide M1 beta-glucuronidase
   H2O + Indanyl Glucuronide M1 -> D-glucuronate + H+ + Indinavir  (cytosol)
   Genes: 868200.3.1823_56.peg

108. 5-aminosalicylic acid acetylation
   Acetyl-CoA + Isoniazid <-> N-Acetylisoniazid + CoA  (cytosol)
   Genes: 868200.3.1675_48.peg

109. Isosorbide 5-Mononitrate 2-Beta-D-Glucuronide beta-glucuronidase
   H2O + Isosorbide 5-Mononitrate 2-Beta-D-Glucuronide -> D-glucuronate + Isosorbide 5-Mononitrate  (cytosol)
   Genes: 868200.3.1823_56.peg

110. Ketoprofen Glucuronide beta-glucuronidase
   H2O + Ketoprofen Glucuronide -> D-glucuronate + H+ + Ketoprofen (2-(3-Benzoylphenyl)Propionic Acid)  (cytosol)
   Genes: 868200.3.1823_56.peg

111. Losartan-N1-glucuronide beta-glucuronidase
   H2O + Losartan-N1-glucuronide -> D-glucuronate + H+ + Losartan  (cytosol)
   Genes: 868200.3.1823_56.peg

112. Losartan-M4 (glucuronide derivative) beta-glucuronidase
   H2O + Losartan-M4 (glucuronide derivative) -> D-glucuronate + H+ + Losartan-E3174/ losartan-M6  (cytosol)
   Genes: 868200.3.1823_56.peg

113. Losartan-N2-glucuronide / Losartan-M7 beta-glucuronidase
   H2O + Losartan-N2-glucuronide / Losartan-M7 -> D-glucuronate + H+ + Losartan  (cytosol)
   Genes: 868200.3.1823_56.peg

114. Midazolam-glucuronide beta-glucuronidase
   H2O + Midazolam-Glucuronide -> D-glucuronate + H+ + Midazolam  (cytosol)
   Genes: 868200.3.1823_56.peg

115. Midazolam Glucuronide beta-glucuronidase
   H2O + Midazolam Glucuronide -> D-glucuronate + Midazolam  (cytosol)
   Genes: 868200.3.1823_56.peg

116. Misonidazole Glucuronide beta-glucuronidase
   H2O + Misonidazole Glucuronide -> D-glucuronate + Misonidazole  (cytosol)
   Genes: 868200.3.1823_56.peg

117. Morphine 3-Glucuronide beta-glucuronidase
   H2O + Morphine 3-Glucuronide -> D-glucuronate + H+ + Morphine  (cytosol)
   Genes: 868200.3.1823_56.peg

118. Morphine 6-Glucuronide beta-glucuronidase
   H2O + Morphine 6-Glucuronide -> D-glucuronate + H+ + Morphine  (cytosol)
   Genes: 868200.3.1823_56.peg

119. Metronidazole Beta-D-Glucuronide beta-glucuronidase
   H2O + Metronidazole Beta-D-Glucuronide -> D-glucuronate + Metronidazole  (cytosol)
   Genes: 868200.3.1823_56.peg

120. Nisoldipine (M5) Glucuronide beta-glucuronidase
   H2O + Nisoldipine (M5) Glucuronide -> D-glucuronate + H+ + Nisoldipine (M5)  (cytosol)
   Genes: 868200.3.1823_56.peg

121. Norverapamil Glucuronide beta-glucuronidase
   H2O + H+ + Norverapamil Glucuronide -> D-glucuronate + Norverapamil  (cytosol)
   Genes: 868200.3.1823_56.peg

122. beta-glucuronidase reaction product export Norverapamil, periplasmatic
   Norverapamil [cytosol] -> Norverapamil [periplasm]

123. Nitrazepam Microbiota nitroreduction, periplasmatic
   3 H+ [periplasm] + 3 NADPH [cytosol] + Nitrazepam, Benzalin, Neozepam [periplasm] <-> 7-Amino Nitrozepam [periplasm] + 2 H2O [periplasm] + 3 NADP+ [cytosol]

124. N-Hydroxylated Phenacetin Glucuronide beta-glucuronidase
   N-Hydroxylated Phenacetin Glucuronide + H2O -> N-Hydroxylated Phenacetin + D-glucuronate  (cytosol)
   Genes: 868200.3.1823_56.peg

125. O-Desmethylepigalantamine Glucuronide beta-glucuronidase
   H2O + O-Desmethylepigalantamine Glucuronide -> D-glucuronate + O-Desmethylepigalantamine  (cytosol)
   Genes: 868200.3.1823_56.peg

126. O-Desmethylgalantamine Glucuronide beta-glucuronidase
   H2O + O-Desmethylgalantamine Glucuronide -> D-glucuronate + O-Desmethylgalantamine  (cytosol)
   Genes: 868200.3.1823_56.peg

127. Etravarine Monohydroxylated Glucuronide (M7) beta-glucuronidase
   H2O + Etravarine Monohydroxylated Glucuronide (M7) -> D-glucuronate + H+ + Etravarine Monohydroxylated (M1, M2, M3)  (cytosol)
   Genes: 868200.3.1823_56.peg

128. Phenobarbital O-Glucuronide beta-glucuronidase
   H2O + Phenobarbital O-Glucuronide -> D-glucuronate + P-Hydroxyphenobarbital  (cytosol)
   Genes: 868200.3.1823_56.peg

129. 3-(3-Hydroxyphenyl)Propionate Glucuronide beta-glucuronidase
   H2O + 3-(3-Hydroxyphenyl)Propionate Glucuronide -> D-glucuronate + p-hydroxyphenylpropionic acid  (cytosol)
   Genes: 868200.3.1823_56.peg

130. Phenacetin Glucuronide beta-glucuronidase
   H2O + Phenacetin Glucuronide -> N-Hydroxylated Phenacetin + D-glucuronate  (cytosol)
   Genes: 868200.3.1823_56.peg

131. Probenecid Acyl Beta-D-Glucuronide beta-glucuronidase
   H2O + Probenecid Acyl Beta-D-Glucuronide -> D-glucuronate + H+ + Probenecid  (cytosol)
   Genes: 868200.3.1823_56.peg

132. Prontosil Glucuronide beta-glucuronidase
   H2O + Prontosil Glucuronide -> D-glucuronate + Prontosil  (cytosol)
   Genes: 868200.3.1823_56.peg

133. Propranolol Glucuronide beta-glucuronidase
   H2O + Propranolol Glucuronide -> D-glucuronate + Propranolol  (cytosol)
   Genes: 868200.3.1823_56.peg

134. Paroxetine Mii Glucuronide beta-glucuronidase
   H2O + Paroxetine Mii Glucuronide -> D-glucuronate + H+ + Paroxetine Mii  (cytosol)
   Genes: 868200.3.1823_56.peg

135. Paroxetine Mi Glucuronide beta-glucuronidase
   H2O + Paroxetine Mi Glucuronide -> D-glucuronate + H+ + Paroxetine Mi  (cytosol)
   Genes: 868200.3.1823_56.peg

136. pitavastatin-glucuronide beta-glucuronidase
   2 H2O + pitavastatin-glucuronide -> 2 D-glucuronate + 2 H+ + pitavastatin  (cytosol)
   Genes: 868200.3.1823_56.peg

137. pravastatin glucuronide beta-glucuronidase
   H2O + pravastatin glucuronide -> D-glucuronate + pravastatin  (cytosol)
   Genes: 868200.3.1823_56.peg

138. Lactam N-Glucuronide Of R406 beta-glucuronidase
   H2O + Lactam N-Glucuronide Of R406 -> D-glucuronate + H+ + R406  (cytosol)
   Genes: 868200.3.1823_56.peg

139. Glucuronide R529 beta-glucuronidase
   H2O + Glucuronide R529 -> D-glucuronate + H+ + R529  (cytosol)
   Genes: 868200.3.1823_56.peg

140. Regorafenib-glucuronide beta-glucuronidase
   H2O + regorafenib-N-ß-glucuronide -> D-glucuronate + H+ + Regorafenib  (cytosol)
   Genes: 868200.3.1823_56.peg

141. Repaglinide Acyl-Beta-D-Glucuronide beta-glucuronidase
   H2O + Repaglinide Acyl-Beta-D-Glucuronide -> D-glucuronate + H+ + Repaglinide  (cytosol)
   Genes: 868200.3.1823_56.peg

142. SKF 104557 Carbamyl Glucuronide beta-glucuronidase
   H2O + SKF 104557 Carbamyl Glucuronide -> CO2 + D-glucuronate + H+ + SKF 104557 (N-Despropyl Ropinirole)  (cytosol)
   Genes: 868200.3.1823_56.peg

143. SKF 96990 Glucuronide beta-glucuronidase
   H2O + SKF 96990 Glucuronide -> D-glucuronate + SKF 96990  (cytosol)
   Genes: 868200.3.1823_56.peg

144. SKF 89124 Glucuronide beta-glucuronidase
   H2O + SKF 89124 Glucuronide -> D-glucuronate + Hydroxy Ropinirole  (cytosol)
   Genes: 868200.3.1823_56.peg

145. rosuvastatin-glucuronide beta-glucuronidase
   2 H2O + rosuvastatin-glucuronide -> 2 D-glucuronate + 2 H+ + rosuvastatin  (cytosol)
   Genes: 868200.3.1823_56.peg

146. R-6-Hydroxywarfarin Glucuronate beta-glucuronidase
   R-6-Hydroxywarfarin Glucuronate + H2O -> R-6-Hydroxywarfarin + D-glucuronate + 2 H+  (cytosol)
   Genes: 868200.3.1823_56.peg

147. R-7-Hydroxy Warfarin Glucuronate beta-glucuronidase
   R-7-Hydroxy Warfarin Glucuronate + H2O -> R-7-Hydroxywarfarin + D-glucuronate + 2 H+  (cytosol)
   Genes: 868200.3.1823_56.peg

148. R-8-Hydroxywarfarin Glucuronate beta-glucuronidase
   R-8-Hydroxywarfarin Glucuronate + H2O -> R-8-Hydroxywarfarin + D-glucuronate + 2 H+  (cytosol)
   Genes: 868200.3.1823_56.peg

149. SCH 488128 beta-glucuronidase
   H2O + SCH 488128 -> Ezetimibe + D-glucuronate  (cytosol)
   Genes: 868200.3.1823_56.peg

150. SCH 57871 Glucuronide beta-glucuronidase
   H2O + SCH 57871 Glucuronide -> D-glucuronate + SCH 57871  (cytosol)
   Genes: 868200.3.1823_56.peg

151. Selenate reductase (2-demethylmenaquinone), periplasmatic
   2-Demethylmenaquinol 8 [cytosol] + selenate [periplasm] -> 2-Demethylmenaquinone 8 [cytosol] + H2O [periplasm] + selenite [periplasm]

152. Selenate reductase (Menaquinol), periplasmatic
   Menaquinol 8 [cytosol] + selenate [periplasm] -> H2O [periplasm] + Menaquinone 8 [cytosol] + selenite [periplasm]

153. Nw 1689 Acyl Glucuronide beta-glucuronidase
   H2O + Nw 1689 Acyl Glucuronide -> D-glucuronate + H+ + Nw 1689 (N-Dealkylated Safinamide)  (cytosol)
   Genes: 868200.3.1823_56.peg

154. Sulfathiazole Glucuronide beta-glucuronidase
   H2O + Sulfathiazole Glucuronide -> D-glucuronate + Sulfathiazole  (cytosol)
   Genes: 868200.3.1823_56.peg

155. simvastatin-acyl-glucuronide beta-glucuronidase
   H2O + simvastatin-acyl-glucuronide -> D-glucuronate + H+ + simvastatin dihydroxy acid form  (cytosol)
   Genes: 868200.3.1823_56.peg

156. 2-Sulfamoylacetylphenol Glucuronide beta-glucuronidase
   H2O + 2-Sulfamoylacetylphenol Glucuronide -> D-glucuronate + H+ + 2-Sulfamoylacetylphenol  (cytosol)
   Genes: 868200.3.1823_56.peg

157. SN38 glucuronide beta-glucuronidase
   H2O + SN38 glucuronide -> D-glucuronate + H+ + SN-38  (cytosol)
   Genes: 868200.3.1823_56.peg

158. Sulfinpyrazone Glucuronide beta-glucuronidase
   H2O + Sulfinpyrazone Glucuronide -> D-glucuronate + Sulfinpyrazone  (cytosol)
   Genes: 868200.3.1823_56.peg

159. Sulfinpyrazone Sulfone Glucuronide beta-glucuronidase
   H2O + Sulfinpyrazone Sulfone Glucuronide -> D-glucuronate + Sulfinpyrazone Sulfone  (cytosol)
   Genes: 868200.3.1823_56.peg

160. Sitagliptin M3 (Ether Glucuronide Conjugate Of A Hydroxylated Derivative) beta-glucuronidase
   H2O + Sitagliptin M3 (Ether Glucuronide Conjugate Of A Hydroxylated Derivative) -> D-glucuronate + Sitagliptin  (cytosol)
   Genes: 868200.3.1823_56.peg

161. Sitagliptin M4 (N-Carbomyl Glucuronide Conjugate) beta-glucuronidase
   H2O + H+ + Sitagliptin M4 (N-Carbomyl Glucuronide Conjugate) -> CO2 + D-glucuronate + Sitagliptin  (cytosol)
   Genes: 868200.3.1823_56.peg

162. S-4-Hydroxywarfarin Glucuronate beta-glucuronidase
   S-4-Hydroxywarfarin Glucuronate + H2O -> S-4-Hydroxywarfarin + D-glucuronate + 2 H+  (cytosol)
   Genes: 868200.3.1823_56.peg

163. S-6-Hydroxywarfarin Glucuronate beta-glucuronidase
   S-6-Hydroxywarfarin Glucuronate + H2O -> S-6-Hydroxywarfarin + D-glucuronate + 2 H+  (cytosol)
   Genes: 868200.3.1823_56.peg

164. N-(2-Methyl-3-Chlorophenyl)-Anthranilic Acid beta-glucuronidase
   H2O + N-(2-Methyl-3-Chlorophenyl)-Anthranilic Acid -> D-glucuronate + H+ + Tolfenamic Acid  (cytosol)
   Genes: 868200.3.1823_56.peg

165. Troglitazone Glucuronide beta-glucuronidase
   H2O + Troglitazone Glucuronide -> D-glucuronate + Troglitazone  (cytosol)
   Genes: 868200.3.1823_56.peg

166. NAD(P) transhydrogenase, periplasmatic, EC 1.6.1.1
   2 H+ [periplasm] + NADH [cytosol] + NADP+ [cytosol] -> 2 H+ [cytosol] + NAD+ [cytosol] + NADPH [cytosol]

167. N-(2-Hydroxymethyl-3-Chlorophenyl)-Anthranilic Acid beta-glucuronidase
   H2O + N-(2-Hydroxymethyl-3-Chlorophenyl)-Anthranilic Acid -> D-glucuronate + H+ + Tolfenamic Acid 2  (cytosol)
   Genes: 868200.3.1823_56.peg

168. N-(2-Hydroxymethyl-3-Chloro-4-Hydroxyphenyl)-Anthranilic Acid beta-glucuronidase
   H2O + N-(2-Hydroxymethyl-3-Chloro-4-Hydroxyphenyl)-Anthranilic Acid -> D-glucuronate + H+ + Tolfenamic Acid 2A  (cytosol)
   Genes: 868200.3.1823_56.peg

169. N-(2-Formyl-3-Chlorophenyl) Anthranilic Acid beta-glucuronidase
   H2O + N-(2-Formyl-3-Chlorophenyl) Anthranilic Acid -> D-glucuronate + H+ + Tolfenamic Acid 3  (cytosol)
   Genes: 868200.3.1823_56.peg

170. Tolfenamic Acid M4A beta-glucuronidase
   H2O + Tolfenamic Acid M4A -> D-glucuronate + H+ + Tolfenamic Acid 1A  (cytosol)
   Genes: 868200.3.1823_56.peg

171. N-(2-Methyl-3- Chloro-4-Hydroxyphenyl)-Anthranilic Acid beta-glucuronidase
   H2O + N-(2-Methyl-3- Chloro-4-Hydroxyphenyl)-Anthranilic Acid -> D-glucuronate + H+ + Tolfenamic Acid 1A  (cytosol)
   Genes: 868200.3.1823_56.peg

172. Tolfenamic Acid M5A beta-glucuronidase
   H2O + Tolfenamic Acid M5A -> D-glucuronate + Tolfenamic Acid 1B  (cytosol)
   Genes: 868200.3.1823_56.peg

173. Tolfenamic Acid M5B beta-glucuronidase
   H2O + Tolfenamic Acid M5B -> D-glucuronate + N-(2-Methyl-3-Chloro-5-Hydroxyphenyl)-Anthranilic Acid  (cytosol)
   Genes: 868200.3.1823_56.peg

174. N-(2-Methyl-3-Chloro-5-Hydroxyphenyl)-Anthranilic Acid beta-glucuronidase
   H2O + N-(2-Methyl-3-Chloro-5-Hydroxyphenyl)-Anthranilic Acid -> D-glucuronate + H+ + Tolfenamic Acid 1B  (cytosol)
   Genes: 868200.3.1823_56.peg

175. N-(2-Carboxy-3-Chlorophenyl)-Anthranilic Acid beta-glucuronidase
   H2O + N-(2-Carboxy-3-Chlorophenyl)-Anthranilic Acid -> D-glucuronate + H+ + Tolfenamic Acid 4  (cytosol)
   Genes: 868200.3.1823_56.peg

176. N-(2-Methyl-3-Chloro-4-Metoxyphenyl)-Anthranilic Acid beta-glucuronidase
   H2O + N-(2-Methyl-3-Chloro-4-Metoxyphenyl)-Anthranilic Acid -> D-glucuronate + H+ + Tolfenamic Acid 1X  (cytosol)
   Genes: 868200.3.1823_56.peg

177. Telmisartan Glucuronide beta-glucuronidase
   H2O + Telmisartan Glucuronide -> D-glucuronate + H+ + Telmisartan  (cytosol)
   Genes: 868200.3.1823_56.peg

178. Tolcapone N-Acetyl Amino Glucuronide beta-glucuronidase
   H2O + Tolcapone N-Acetyl Amino Glucuronide -> D-glucuronate + Tolcapone N-Acetyl Amino Metabolite  (cytosol)
   Genes: 868200.3.1823_56.peg

179. Tolcapone Amine Glucuronide beta-glucuronidase
   H2O + Tolcapone Amine Glucuronide -> D-glucuronate + Tolcapone Amine Derivative  (cytosol)
   Genes: 868200.3.1823_56.peg

180. Tolcapone 3-Beta-D-Glucuronide beta-glucuronidase
   H2O + Tolcapone 3-Beta-D-Glucuronide -> D-glucuronate + Tolcapone  (cytosol)
   Genes: 868200.3.1823_56.peg

181. Tempol 1-O-Glucuronide And 4-O-Glucoside beta-glucuronidase
   H2O + Tempol 1-O-Glucuronide And 4-O-Glucoside -> D-glucuronate + H+ + Tempol 4-O-Glucoside  (cytosol)
   Genes: 868200.3.1823_56.peg

182. Tempol 4-O-Glucuronide beta-glucuronidase
   H2O + Tempol 4-O-Glucuronide -> D-glucuronate + H+ + Tempol Hydroxylamine  (cytosol)
   Genes: 868200.3.1823_56.peg

183. thiomethyl-sulphoxide-acetaminophen-glucuronide beta-glucuronidase
   H2O + thiomethyl-sulphoxide-acetaminophen-glucuronide -> D-glucuronate + thiomethyl-sulphoxide-conjugate-acetaminophen  (cytosol)
   Genes: 868200.3.1823_56.peg

184. Eltrombopag M3 (Glucuronide Conjugate) beta-glucuronidase
   2 S-Adenosyl-L-homocysteine + Eltrombopag M3 (Glucuronide Conjugate) + 4 H+ + 2 NADH -> 2 S-Adenosyl-L-methionine + D-glucuronate + 2 NAD+ + Sb-611855 (Intermediate Of M3)  (cytosol)
   Genes: 868200.3.1823_56.peg

185. glucuronide-conjugate of 3-methoxy-acetaminophen beta-glucuronidase
   S-Adenosyl-L-methionine + glucuronide-conjugate of 3-methoxy-acetaminophen + H2O -> 3-methoxy-acetaminophen + S-Adenosyl-L-homocysteine + D-glucuronate + H+  (cytosol)
   Genes: 868200.3.1823_56.peg

Genes: 868200.3.1823_56.peg, 868200.3.2452_36.peg, 868200.3.1675_48.peg, 868200.3.344.peg

Subsystem: Drug metabolism